# Phosphatidylethanolamine Biosynthesis PE(22:4(7Z,10Z,13Z,16Z)/20:0) (SMP0167092)

Organism: Rattus norvegicus
Category: Metabolite Pathway / Metabolic
Propagated by homology from SMP0015734

## Description
Phosphatidylethanolamines (PE) are a class of phospholipids that incorporate a phosphoric acid headgroup into a diacylglycerol backbone. They are the second most abundant phospholipid in eukaryotic cell membranes, and contrary to phosphatidylcholine, it is concentrated with phosphatidylserine in the cell membrane's inner leaflet. In Homo sapiens, there exist two phosphatidylethanolamine biosynthesis pathways. In the visualization, all enzymes that are dark green in colour are membrane-localized. The first pathway synthesizes phosphatidylethanolamine from ethanolamine via the Kennedy pathway. First, the cytosol-localized enzyme choline/ethanolamine kinase catalyzes the conversion of choline into phosphocholine. Second, choline-phosphate cytidylyltransferase, localized to the endoplasmic reticulum membrane, catalyzes the conversion of phosphocholine to CDP-choline. Last, choline/ethanolaminephosphotransferase catalyzes phosphatidylcholine biosynthesis from CDP-choline. It requires either magnesium or manganese ions as cofactors. Phosphatidylethanolamine is also synthesized from phosphatidylserine at the mitochondrial inner membrane by phosphatidylserine decarboxylase. Phosphatidylserine, itself, is synthesized using a base-exchange reaction with phosphatidylcholine. This reaction is catalyzed by phosphatidylserine synthase which is located in the endoplasmic reticulum membrane.

## Reactions among these elements
1. CDP-ethanolamine + DG(22:4(7Z,10Z,13Z,16Z)/20:0/0:0) => Cytidine monophosphate + PE(22:4(7Z,10Z,13Z,16Z)/20:0); catalyst: Choline/ethanolaminephosphotransferase
2. PC(22:4(7Z,10Z,13Z,16Z)/20:0) + L-Serine => Choline + PS(22:4(7Z,10Z,13Z,16Z)/20:0); catalyst: Phosphatidylserine synthase
3. PS(22:4(7Z,10Z,13Z,16Z)/20:0) => PE(22:4(7Z,10Z,13Z,16Z)/20:0) + Carbon dioxide; catalyst: Phosphatidylserine decarboxylase

## Metabolites
CDP-ethanolamine; Choline; Cytidine monophosphate; Cytidine triphosphate; DG(22:4(7Z,10Z,13Z,16Z)/20:0/0:0); Ethanolamine; L-Serine; O-Phosphoethanolamine; PC(22:4(7Z,10Z,13Z,16Z)/20:0); PE(22:4(7Z,10Z,13Z,16Z)/20:0); Phosphatidylcholine; PS(22:4(7Z,10Z,13Z,16Z)/20:0)

## References
PMID 15057822, PMID 15632090, PMID 22673903